cardiolipin synthase c (part 4 of 4)

Organism: not recorded

Reactions catalysed
PG(17:0cycw7/18:1(9Z)) + PE(17:0cycw7/15:0cycw5) => Ethanolamine + CL(17:0cycw7/15:0cycw5/17:0cycw7/18:1(9Z))
PG(17:0cycw7/19:0cycw7) + PE(17:0cycw7/15:0cycw5) => Ethanolamine + CL(17:0cycw7/15:0cycw5/17:0cycw7/19:0cycw7)
PG(18:1(9Z)/17:0cycw7) + PE(17:0cycw7/15:0cycw5) => Ethanolamine + CL(17:0cycw7/15:0cycw5/18:1(9Z)/17:0cycw7)
PG(19:0cycw7/17:0cycw7) + PE(17:0cycw7/15:0cycw5) => Ethanolamine + CL(17:0cycw7/15:0cycw5/19:0cycw7/17:0cycw7)
PG(14:0/16:0) + PE(17:0cycw7/16:0) => Ethanolamine + CL(17:0cycw7/16:0/14:0/16:0)
PG(14:0/15:0cycw5) + PE(18:1(9Z)/18:1(9Z)) => Ethanolamine + CL(18:1(9Z)/18:1(9Z)/14:0/15:0cycw5)
PG(14:0/16:0) + PE(18:1(9Z)/18:1(9Z)) => Ethanolamine + CL(18:1(9Z)/18:1(9Z)/14:0/16:0)
PG(14:0/16:1(9Z)) + PE(18:1(9Z)/18:1(9Z)) => Ethanolamine + CL(18:1(9Z)/18:1(9Z)/14:0/16:1(9Z))
PG(14:0/17:0cycw7) + PE(18:1(9Z)/18:1(9Z)) => Ethanolamine + CL(18:1(9Z)/18:1(9Z)/14:0/17:0cycw7)
PG(14:0/18:1(9Z)) + PE(18:1(9Z)/18:1(9Z)) => Ethanolamine + CL(18:1(9Z)/18:1(9Z)/14:0/18:1(9Z))
PG(14:0/19:0cycw7) + PE(18:1(9Z)/18:1(9Z)) => Ethanolamine + CL(18:1(9Z)/18:1(9Z)/14:0/19:0cycw7)
PG(17:0cycw7/14:0) + PE(18:1(9Z)/18:1(9Z)) => Ethanolamine + CL(18:1(9Z)/18:1(9Z)/17:0cycw7/14:0)
PG(17:0cycw7/15:0cycw5) + PE(18:1(9Z)/18:1(9Z)) => Ethanolamine + CL(18:1(9Z)/18:1(9Z)/17:0cycw7/15:0cycw5)
PG(17:0cycw7/16:0) + PE(18:1(9Z)/18:1(9Z)) => Ethanolamine + CL(18:1(9Z)/18:1(9Z)/17:0cycw7/16:0)
PG(17:0cycw7/16:1(9Z)) + PE(18:1(9Z)/18:1(9Z)) => Ethanolamine + CL(18:1(9Z)/18:1(9Z)/17:0cycw7/16:1(9Z))
PG(14:0/17:0cycw7) + PE(17:0cycw7/16:0) => Ethanolamine + CL(17:0cycw7/16:0/14:0/17:0cycw7)
PG(16:0/14:0) + PE(17:0cycw7/16:0) => Ethanolamine + CL(17:0cycw7/16:0/16:0/14:0)
PG(16:0/17:0cycw7) + PE(17:0cycw7/16:0) => Ethanolamine + CL(17:0cycw7/16:0/16:0/17:0cycw7)
PG(16:1(9Z)/17:0cycw7) + PE(17:0cycw7/16:0) => Ethanolamine + CL(17:0cycw7/16:0/16:1(9Z)/17:0cycw7)
PG(17:0cycw7/14:0) + PE(17:0cycw7/16:0) => Ethanolamine + CL(17:0cycw7/16:0/17:0cycw7/14:0)
PG(17:0cycw7/17:0cycw7) + PE(18:1(9Z)/18:1(9Z)) => Ethanolamine + CL(18:1(9Z)/18:1(9Z)/17:0cycw7/17:0cycw7)
PG(17:0cycw7/18:1(9Z)) + PE(18:1(9Z)/18:1(9Z)) => Ethanolamine + CL(18:1(9Z)/18:1(9Z)/17:0cycw7/18:1(9Z))
PG(17:0cycw7/16:0) + PE(17:0cycw7/16:0) => Ethanolamine + CL(17:0cycw7/16:0/17:0cycw7/16:0)
PG(17:0cycw7/16:1(9Z)) + PE(17:0cycw7/16:0) => Ethanolamine + CL(17:0cycw7/16:0/17:0cycw7/16:1(9Z))
PG(17:0cycw7/17:0cycw7) + PE(17:0cycw7/16:0) => Ethanolamine + CL(17:0cycw7/16:0/17:0cycw7/17:0cycw7)
PG(17:0cycw7/18:1(9Z)) + PE(17:0cycw7/16:0) => Ethanolamine + CL(17:0cycw7/16:0/17:0cycw7/18:1(9Z))
PG(17:0cycw7/19:0cycw7) + PE(18:1(9Z)/18:1(9Z)) => Ethanolamine + CL(18:1(9Z)/18:1(9Z)/17:0cycw7/19:0cycw7)
PG(18:1(9Z)/14:0) + PE(18:1(9Z)/18:1(9Z)) => Ethanolamine + CL(18:1(9Z)/18:1(9Z)/18:1(9Z)/14:0)
PG(18:1(9Z)/17:0cycw7) + PE(18:1(9Z)/18:1(9Z)) => Ethanolamine + CL(18:1(9Z)/18:1(9Z)/18:1(9Z)/17:0cycw7)
PG(19:0cycw7/14:0) + PE(18:1(9Z)/18:1(9Z)) => Ethanolamine + CL(18:1(9Z)/18:1(9Z)/19:0cycw7/14:0)
PG(17:0cycw7/19:0cycw7) + PE(17:0cycw7/16:0) => Ethanolamine + CL(17:0cycw7/16:0/17:0cycw7/19:0cycw7)
PG(18:1(9Z)/17:0cycw7) + PE(17:0cycw7/16:0) => Ethanolamine + CL(17:0cycw7/16:0/18:1(9Z)/17:0cycw7)
PG(19:0cycw7/17:0cycw7) + PE(17:0cycw7/16:0) => Ethanolamine + CL(17:0cycw7/16:0/19:0cycw7/17:0cycw7)
PG(14:0/17:0cycw7) + PE(17:0cycw7/16:1(9Z)) => Ethanolamine + CL(17:0cycw7/16:1(9Z)/14:0/17:0cycw7)
PG(14:0/16:1(9Z)) + PE(17:0cycw7/16:1(9Z)) => Ethanolamine + CL(17:0cycw7/16:1(9Z)/14:0/16:1(9Z))
PG(16:1(9Z)/14:0) + PE(17:0cycw7/16:1(9Z)) => Ethanolamine + CL(17:0cycw7/16:1(9Z)/16:1(9Z)/14:0)
PG(17:0cycw7/14:0) + PE(17:0cycw7/16:1(9Z)) => Ethanolamine + CL(17:0cycw7/16:1(9Z)/17:0cycw7/14:0)
PG(17:0cycw7/16:1(9Z)) + PE(17:0cycw7/16:1(9Z)) => Ethanolamine + CL(17:0cycw7/16:1(9Z)/17:0cycw7/16:1(9Z))
PG(17:0cycw7/17:0cycw7) + PE(17:0cycw7/16:1(9Z)) => Ethanolamine + CL(17:0cycw7/16:1(9Z)/17:0cycw7/17:0cycw7)
PG(17:0cycw7/18:1(9Z)) + PE(17:0cycw7/16:1(9Z)) => Ethanolamine + CL(17:0cycw7/16:1(9Z)/17:0cycw7/18:1(9Z))
PG(17:0cycw7/19:0cycw7) + PE(17:0cycw7/16:1(9Z)) => Ethanolamine + CL(17:0cycw7/16:1(9Z)/17:0cycw7/19:0cycw7)
PG(18:1(9Z)/17:0cycw7) + PE(17:0cycw7/16:1(9Z)) => Ethanolamine + CL(17:0cycw7/16:1(9Z)/18:1(9Z)/17:0cycw7)
PG(19:0cycw7/17:0cycw7) + PE(17:0cycw7/16:1(9Z)) => Ethanolamine + CL(17:0cycw7/16:1(9Z)/19:0cycw7/17:0cycw7)
PG(14:0/15:0cycw5) + PE(17:0cycw7/17:0cycw7) => Ethanolamine + CL(17:0cycw7/17:0cycw7/14:0/15:0cycw5)
PE(17:0cycw7/17:0cycw7) + PG(14:0/16:0) => Ethanolamine + CL(17:0cycw7/17:0cycw7/14:0/16:0)
PG(14:0/16:1(9Z)) + PE(17:0cycw7/17:0cycw7) => Ethanolamine + CL(17:0cycw7/17:0cycw7/14:0/16:1(9Z))
PG(14:0/17:0cycw7) + PE(17:0cycw7/17:0cycw7) => Ethanolamine + CL(17:0cycw7/17:0cycw7/14:0/17:0cycw7)
PG(14:0/18:1(9Z)) + PE(17:0cycw7/17:0cycw7) => Ethanolamine + CL(17:0cycw7/17:0cycw7/14:0/18:1(9Z))
PG(14:0/19:0cycw7) + PE(17:0cycw7/17:0cycw7) => Ethanolamine + CL(17:0cycw7/17:0cycw7/14:0/19:0cycw7)
PG(17:0cycw7/14:0) + PE(17:0cycw7/17:0cycw7) => Ethanolamine + CL(17:0cycw7/17:0cycw7/17:0cycw7/14:0)
PG(17:0cycw7/17:0cycw7) + PE(17:0cycw7/17:0cycw7) => Ethanolamine + CL(17:0cycw7/17:0cycw7/17:0cycw7/17:0cycw7)
PG(14:0/14:0) + PE(17:0cycw7/18:1(9Z)) => Ethanolamine + CL(17:0cycw7/18:1(9Z)/14:0/14:0)
PG(14:0/17:0cycw7) + PE(17:0cycw7/18:1(9Z)) => Ethanolamine + CL(17:0cycw7/18:1(9Z)/14:0/17:0cycw7)
PG(14:0/18:1(9Z)) + PE(17:0cycw7/18:1(9Z)) => Ethanolamine + CL(17:0cycw7/18:1(9Z)/14:0/18:1(9Z))
PG(18:1(9Z)/16:0) + PE(15:0cycw5/15:0cycw5) => Ethanolamine + CL(15:0cycw5/15:0cycw5/18:1(9Z)/16:0)
PG(15:0cycw5/14:0) + PE(16:1(9Z)/15:0cycw5) => Ethanolamine + CL(16:1(9Z)/15:0cycw5/15:0cycw5/14:0)
PG(10:0/10:0) + PE(10:0/10:0) => Ethanolamine + CL(10:0/10:0/10:0/10:0)
PG(16:0/12:0(3-OH)) + PE(16:0/12:0(3-OH)) => Ethanolamine + CL(16:0/12:0(3-OH)/16:0/12:0(3-OH))
PG(16:0/15:0) + PE(16:0/15:0) => Ethanolamine + CL(16:0/15:0/16:0/15:0)
PG(10:0/12:0) + PE(10:0/12:0) => Ethanolamine + CL(10:0/12:0/10:0/12:0)
PG(10:0/14:0) + PE(10:0/14:0) => Ethanolamine + CL(10:0/14:0/10:0/14:0)
PG(16:0/18:0) + PE(16:0/18:0) => Ethanolamine + CL(16:0/18:0/16:0/18:0)
PG(10:0/15:0) + PE(10:0/15:0) => Ethanolamine + CL(10:0/15:0/10:0/15:0)
PG(10:0/16:0) + PE(10:0/16:0) => Ethanolamine + CL(10:0/16:0/10:0/16:0)
PG(16:0/i-19:0) + PE(16:0/i-19:0) => Ethanolamine + CL(16:0/i-19:0/16:0/i-19:0)
PG(10:0/16:1(9Z)) + PE(10:0/16:1(9Z)) => Ethanolamine + CL(10:0/16:1(9Z)/10:0/16:1(9Z))
PG(16:1(9Z)/10:0(3-OH)) + PE(16:1(9Z)/10:0(3-OH)) => Ethanolamine + CL(16:1(9Z)/10:0(3-OH)/16:1(9Z)/10:0(3-OH))
PG(10:0/18:0) + PE(10:0/18:0) => Ethanolamine + CL(10:0/18:0/10:0/18:0)
PG(16:1(9Z)/12:0(3-OH)) + PE(16:1(9Z)/12:0(3-OH)) => Ethanolamine + CL(16:1(9Z)/12:0(3-OH)/16:1(9Z)/12:0(3-OH))
PG(10:0/18:1(9Z)) + PE(10:0/18:1(9Z)) => Ethanolamine + CL(10:0/18:1(9Z)/10:0/18:1(9Z))
PG(16:1(9Z)/15:0) + PE(16:1(9Z)/15:0) => Ethanolamine + CL(16:1(9Z)/15:0/16:1(9Z)/15:0)
PG(16:1(9Z)/18:0) + PE(16:1(9Z)/18:0) => Ethanolamine + CL(16:1(9Z)/18:0/16:1(9Z)/18:0)
PG(16:1(9Z)/i-19:0) + PE(16:1(9Z)/i-19:0) => Ethanolamine + CL(16:1(9Z)/i-19:0/16:1(9Z)/i-19:0)
PG(18:0/10:0) + PE(18:0/10:0) => Ethanolamine + CL(18:0/10:0/18:0/10:0)
PG(18:0/12:0) + PE(18:0/12:0) => Ethanolamine + CL(18:0/12:0/18:0/12:0)
PG(10:0/19:1(9Z)) + PE(10:0/19:1(9Z)) => Ethanolamine + CL(10:0/19:1(9Z)/10:0/19:1(9Z))
PG(12:0/10:0) + PE(12:0/10:0) => Ethanolamine + CL(12:0/10:0/12:0/10:0)
PG(18:0/14:0) + PE(18:0/14:0) => Ethanolamine + CL(18:0/14:0/18:0/14:0)
PG(18:0/15:0) + PE(18:0/15:0) => Ethanolamine + CL(18:0/15:0/18:0/15:0)
PG(18:0/16:0) + PE(18:0/16:0) => Ethanolamine + CL(18:0/16:0/18:0/16:0)
PG(12:0/14:0) + PE(12:0/14:0) => Ethanolamine + CL(12:0/14:0/12:0/14:0)
PG(12:0/15:0) + PE(12:0/15:0) => Ethanolamine + CL(12:0/15:0/12:0/15:0)
PG(18:0/16:1(9Z)) + PE(18:0/16:1(9Z)) => Ethanolamine + CL(18:0/16:1(9Z)/18:0/16:1(9Z))
PG(12:0/16:0) + PE(12:0/16:0) => Ethanolamine + CL(12:0/16:0/12:0/16:0)
PG(18:0/18:0) + PE(18:0/18:0) => Ethanolamine + CL(18:0/18:0/18:0/18:0)
PG(12:0/16:1(9Z)) + PE(12:0/16:1(9Z)) => Ethanolamine + CL(12:0/16:1(9Z)/12:0/16:1(9Z))
PG(18:0/18:1(9Z)) + PE(18:0/18:1(9Z)) => Ethanolamine + CL(18:0/18:1(9Z)/18:0/18:1(9Z))
PG(12:0/18:0) + PE(12:0/18:0) => Ethanolamine + CL(12:0/18:0/12:0/18:0)
PG(18:0/19:1(9Z)) + PE(18:0/19:1(9Z)) => Ethanolamine + CL(18:0/19:1(9Z)/18:0/19:1(9Z))
PG(12:0/18:1(9Z)) + PE(12:0/18:1(9Z)) => Ethanolamine + CL(12:0/18:1(9Z)/12:0/18:1(9Z))
PG(12:0/19:1(9Z)) + PE(12:0/19:1(9Z)) => Ethanolamine + CL(12:0/19:1(9Z)/12:0/19:1(9Z))
PG(18:1(9Z)/10:0(3-OH)) + PE(18:1(9Z)/10:0(3-OH)) => Ethanolamine + CL(18:1(9Z)/10:0(3-OH)/18:1(9Z)/10:0(3-OH))
PG(18:1(9Z)/15:0) + PE(18:1(9Z)/15:0) => Ethanolamine + CL(18:1(9Z)/15:0/18:1(9Z)/15:0)
PG(18:1(9Z)/19:1(9Z)) + PE(18:1(9Z)/19:1(9Z)) => Ethanolamine + CL(18:1(9Z)/19:1(9Z)/18:1(9Z)/19:1(9Z))
PG(19:1(9Z)/14:0) + PE(19:1(9Z)/14:0) => Ethanolamine + CL(19:1(9Z)/14:0/19:1(9Z)/14:0)
PG(19:1(9Z)/16:0) + PE(19:1(9Z)/16:0) => Ethanolamine + CL(19:1(9Z)/16:0/19:1(9Z)/16:0)
PG(19:1(9Z)/18:0) + PE(19:1(9Z)/18:0) => Ethanolamine + CL(19:1(9Z)/18:0/19:1(9Z)/18:0)
PG(19:1(9Z)/19:1(9Z)) + PE(19:1(9Z)/19:1(9Z)) => Ethanolamine + CL(19:1(9Z)/19:1(9Z)/19:1(9Z)/19:1(9Z))
PG(14:0/10:0) + PE(14:0/10:0) => Ethanolamine + CL(14:0/10:0/14:0/10:0)
PG(14:0/12:0) + PE(14:0/12:0) => Ethanolamine + CL(14:0/12:0/14:0/12:0)
PG(14:0/15:0) + PE(14:0/15:0) => Ethanolamine + CL(14:0/15:0/14:0/15:0)
PG(14:0/18:0) + PE(14:0/18:0) => Ethanolamine + CL(14:0/18:0/14:0/18:0)
PG(14:0/19:1(9Z)) + PE(14:0/19:1(9Z)) => Ethanolamine + CL(14:0/19:1(9Z)/14:0/19:1(9Z))
PG(15:0/10:0) + PE(15:0/10:0) => Ethanolamine + CL(15:0/10:0/15:0/10:0)
PG(15:0/12:0) + PE(15:0/12:0) => Ethanolamine + CL(15:0/12:0/15:0/12:0)
PG(15:0/14:0) + PE(15:0/14:0) => Ethanolamine + CL(15:0/14:0/15:0/14:0)
PG(15:0/15:0) + PE(15:0/15:0) => Ethanolamine + CL(15:0/15:0/15:0/15:0)
PG(15:0/16:0) + PE(15:0/16:0) => Ethanolamine + CL(15:0/16:0/15:0/16:0)
PG(15:0/16:1(9Z)) + PE(15:0/16:1(9Z)) => Ethanolamine + CL(15:0/16:1(9Z)/15:0/16:1(9Z))
PG(15:0/18:0) + PE(15:0/18:0) => Ethanolamine + CL(15:0/18:0/15:0/18:0)
PG(15:0/18:1(9Z)) + PE(15:0/18:1(9Z)) => Ethanolamine + CL(15:0/18:1(9Z)/15:0/18:1(9Z))
PG(15:0/19:1(9Z)) + PE(15:0/19:1(9Z)) => Ethanolamine + CL(15:0/19:1(9Z)/15:0/19:1(9Z))
PG(16:0/10:0) + PE(16:0/10:0) => Ethanolamine + CL(16:0/10:0/16:0/10:0)
PG(14:0/16:1(9Z)) + PE(14:0/16:0) => Ethanolamine + CL(14:0/16:0/14:0/16:1(9Z))
PG(10:0(3-OH)/10:0) + PE(10:0(3-OH)/10:0) => Ethanolamine + CL(10:0(3-OH)/10:0/10:0(3-OH)/10:0)
PG(10:0(3-OH)/12:0(3-OH)) + PE(10:0(3-OH)/12:0(3-OH)) => Ethanolamine + CL(10:0(3-OH)/12:0(3-OH)/10:0(3-OH)/12:0(3-OH))
PG(10:0(3-OH)/12:0) + PE(10:0(3-OH)/12:0) => Ethanolamine + CL(10:0(3-OH)/12:0/10:0(3-OH)/12:0)
PG(10:0(3-OH)/15:0cycw5) + PE(10:0(3-OH)/15:0cycw5) => Ethanolamine + CL(10:0(3-OH)/15:0cycw5/10:0(3-OH)/15:0cycw5)
PG(10:0(3-OH)/16:1(9Z)) + PE(10:0(3-OH)/16:1(9Z)) => Ethanolamine + CL(10:0(3-OH)/16:1(9Z)/10:0(3-OH)/16:1(9Z))
PG(10:0(3-OH)/16:0) + PE(10:0(3-OH)/16:0) => Ethanolamine + CL(10:0(3-OH)/16:0/10:0(3-OH)/16:0)
PG(10:0(3-OH)/17:0cycw7) + PE(10:0(3-OH)/17:0cycw7) => Ethanolamine + CL(10:0(3-OH)/17:0cycw7/10:0(3-OH)/17:0cycw7)
PG(14:0/14:0) + PE(10:0(3-OH)/17:0cycw7) => Ethanolamine + CL(10:0(3-OH)/17:0cycw7/14:0/14:0)
PG(10:0(3-OH)/19:0cycw7) + PE(10:0(3-OH)/19:0cycw7) => Ethanolamine + CL(10:0(3-OH)/19:0cycw7/10:0(3-OH)/19:0cycw7)
PG(10:0(3-OH)/i-19:0) + PE(10:0(3-OH)/i-19:0) => Ethanolamine + CL(10:0(3-OH)/i-19:0/10:0(3-OH)/i-19:0)
PG(10:0/10:0(3-OH)) + PE(10:0/10:0(3-OH)) => Ethanolamine + CL(10:0/10:0(3-OH)/10:0/10:0(3-OH))
PG(10:0/12:0(3-OH)) + PE(10:0/12:0(3-OH)) => Ethanolamine + CL(10:0/12:0(3-OH)/10:0/12:0(3-OH))
PG(14:0/14:0) + PE(10:0/17:0cycw7) => Ethanolamine + CL(10:0/17:0cycw7/14:0/14:0)
PG(12:0(3-OH)/10:0(3-OH)) + PE(12:0(3-OH)/10:0(3-OH)) => Ethanolamine + CL(12:0(3-OH)/10:0(3-OH)/12:0(3-OH)/10:0(3-OH))
PG(12:0(3-OH)/10:0) + PE(12:0(3-OH)/10:0) => Ethanolamine + CL(12:0(3-OH)/10:0/12:0(3-OH)/10:0)
PG(12:0/12:0) + PE(12:0(3-OH)/12:0(3-OH)) => Ethanolamine + CL(12:0(3-OH)/12:0(3-OH)/12:0/12:0)
PE(12:0(3-OH)/12:0) + PG(12:0/12:0) => Ethanolamine + CL(12:0(3-OH)/12:0/12:0/12:0)
PG(12:0(3-OH)/14:0(3-OH)) + PE(12:0(3-OH)/14:0(3-OH)) => Ethanolamine + CL(12:0(3-OH)/14:0(3-OH)/12:0(3-OH)/14:0(3-OH))
PG(12:0(3-OH)/14:0) + PE(12:0(3-OH)/14:0) => Ethanolamine + CL(12:0(3-OH)/14:0/12:0(3-OH)/14:0)
PG(12:0(3-OH)/15:0) + PE(12:0(3-OH)/15:0) => Ethanolamine + CL(12:0(3-OH)/15:0/12:0(3-OH)/15:0)
PG(12:0(3-OH)/15:0cycw5) + PE(12:0(3-OH)/15:0cycw5) => Ethanolamine + CL(12:0(3-OH)/15:0cycw5/12:0(3-OH)/15:0cycw5)
PG(12:0(3-OH)/17:0cycw7) + PE(12:0(3-OH)/17:0cycw7) => Ethanolamine + CL(12:0(3-OH)/17:0cycw7/12:0(3-OH)/17:0cycw7)
PE(12:0(3-OH)/17:0cycw7) + PG(12:0/12:0) => Ethanolamine + CL(12:0(3-OH)/17:0cycw7/12:0/12:0)
PG(12:0(3-OH)/18:1(9Z)) + PE(12:0(3-OH)/18:1(9Z)) => Ethanolamine + CL(12:0(3-OH)/18:1(9Z)/12:0(3-OH)/18:1(9Z))
PG(12:0(3-OH)/19:0cycw7) + PE(12:0(3-OH)/19:0cycw7) => Ethanolamine + CL(12:0(3-OH)/19:0cycw7/12:0(3-OH)/19:0cycw7)
PG(12:0(3-OH)/i-19:0) + PE(12:0(3-OH)/i-19:0) => Ethanolamine + CL(12:0(3-OH)/i-19:0/12:0(3-OH)/i-19:0)
PG(12:0/10:0(3-OH)) + PE(12:0/10:0(3-OH)) => Ethanolamine + CL(12:0/10:0(3-OH)/12:0/10:0(3-OH))
PE(12:0/12:0(3-OH)) + PG(12:0/12:0) => Ethanolamine + CL(12:0/12:0(3-OH)/12:0/12:0)
PG(12:0/12:0) + PE(12:0/12:0) => Ethanolamine + CL(12:0/12:0/12:0/12:0)
PG(12:0/14:0(3-OH)) + PE(12:0/14:0(3-OH)) => Ethanolamine + CL(12:0/14:0(3-OH)/12:0/14:0(3-OH))
PE(12:0/17:0cycw7) + PG(12:0/12:0) => Ethanolamine + CL(12:0/17:0cycw7/12:0/12:0)
PG(12:0/i-19:0) + PE(12:0/i-19:0) => Ethanolamine + CL(12:0/i-19:0/12:0/i-19:0)
PG(14:0(3-OH)/12:0(3-OH)) + PE(14:0(3-OH)/12:0(3-OH)) => Ethanolamine + CL(14:0(3-OH)/12:0(3-OH)/14:0(3-OH)/12:0(3-OH))
PG(14:0(3-OH)/12:0) + PE(14:0(3-OH)/12:0) => Ethanolamine + CL(14:0(3-OH)/12:0/14:0(3-OH)/12:0)
PE(14:0(3-OH)/14:0(3-OH)) + PG(14:0/14:0) => Ethanolamine + CL(14:0(3-OH)/14:0(3-OH)/14:0/14:0)
PE(14:0(3-OH)/14:0) + PG(14:0/14:0) => Ethanolamine + CL(14:0(3-OH)/14:0/14:0/14:0)
PE(14:0(3-OH)/16:0) + PG(16:0/16:0) => Ethanolamine + CL(14:0(3-OH)/16:0/16:0/16:0)
PG(14:0(3-OH)/16:1(9Z)) + PE(14:0(3-OH)/16:1(9Z)) => Ethanolamine + CL(14:0(3-OH)/16:1(9Z)/14:0(3-OH)/16:1(9Z))
PE(14:0(3-OH)/16:1(9Z)) + PG(14:0/14:0) => Ethanolamine + CL(14:0(3-OH)/16:1(9Z)/14:0/14:0)
PG(14:0(3-OH)/17:0cycw7) + PE(14:0(3-OH)/17:0cycw7) => Ethanolamine + CL(14:0(3-OH)/17:0cycw7/14:0(3-OH)/17:0cycw7)
PG(14:0/14:0) + PE(14:0(3-OH)/17:0cycw7) => Ethanolamine + CL(14:0(3-OH)/17:0cycw7/14:0/14:0)
PG(14:0/12:0(3-OH)) + PE(14:0/12:0(3-OH)) => Ethanolamine + CL(14:0/12:0(3-OH)/14:0/12:0(3-OH))
PE(14:0/14:0(3-OH)) + PG(14:0/14:0) => Ethanolamine + CL(14:0/14:0(3-OH)/14:0/14:0)
PG(15:0/10:0(3-OH)) + PE(15:0/10:0(3-OH)) => Ethanolamine + CL(15:0/10:0(3-OH)/15:0/10:0(3-OH))
PG(15:0/12:0(3-OH)) + PE(15:0/12:0(3-OH)) => Ethanolamine + CL(15:0/12:0(3-OH)/15:0/12:0(3-OH))
PE(15:0/14:0(3-OH)) + PG(14:0/14:0) => Ethanolamine + CL(15:0/14:0(3-OH)/14:0/14:0)
PG(15:0cycw5/10:0(3-OH)) + PE(15:0cycw5/10:0(3-OH)) => Ethanolamine + CL(15:0cycw5/10:0(3-OH)/15:0cycw5/10:0(3-OH))
PG(16:0/10:0(3-OH)) + PE(16:0/10:0(3-OH)) => Ethanolamine + CL(16:0/10:0(3-OH)/16:0/10:0(3-OH))
PG(16:0/14:0(3-OH)) + PE(16:0/14:0(3-OH)) => Ethanolamine + CL(16:0/14:0(3-OH)/16:0/14:0(3-OH))
PE(16:1(9Z)/10:0) + PG(14:0/14:0) => Ethanolamine + CL(16:1(9Z)/10:0/14:0/14:0)
PE(16:1(9Z)/12:0) + PG(12:0/12:0) => CL(16:1(9Z)/12:0/12:0/12:0) + Ethanolamine
PE(16:1(9Z)/14:0(3-OH)) + PG(14:0/14:0) => Ethanolamine + CL(16:1(9Z)/14:0(3-OH)/14:0/14:0)
PG(16:1(9Z)/14:0(3-OH)) + PE(16:1(9Z)/14:0(3-OH)) => Ethanolamine + CL(16:1(9Z)/14:0(3-OH)/16:1(9Z)/14:0(3-OH))
PE(14:0(3-OH)/17:0cycw7) + PG(16:1(9Z)/17:0cycw7) => Ethanolamine + CL(16:1(9Z)/17:0cycw7/14:0/17:0cycw7)
PE(16:1(9Z)/19:0) + PG(14:0/14:0) => Ethanolamine + CL(16:1(9Z)/19:0/14:0/14:0)
PE(16:1(9Z)/19:0) + PG(16:0/16:0) => Ethanolamine + CL(16:1(9Z)/19:0/16:0/16:0)
PE(16:1(9Z)/19:0) + PG(16:1(9Z)/19:0) => Ethanolamine + CL(16:1(9Z)/19:0/16:1(9Z)/19:0)
PE(17:0/16:1(9Z)) + PG(14:0/14:0) => Ethanolamine + CL(17:0/16:1(9Z)/14:0/14:0)
PE(17:0/16:1(9Z)) + PG(16:0/16:0) => Ethanolamine + CL(17:0/16:1(9Z)/16:0/16:0)
PE(17:0cycw7/10:0(3-OH)) + PG(10:0/10:0) => Ethanolamine + CL(17:0cycw7/10:0(3-OH)/10:0/10:0)
PE(17:0cycw7/10:0(3-OH)) + PG(14:0/14:0) => CL(17:0cycw7/10:0(3-OH)/14:0/14:0) + Ethanolamine
PG(17:0cycw7/10:0(3-OH)) + PE(17:0cycw7/10:0(3-OH)) => Ethanolamine + CL(17:0cycw7/10:0(3-OH)/17:0cycw7/10:0(3-OH))
PG(14:0/14:0) + PE(17:0cycw7/10:0) => Ethanolamine + CL(17:0cycw7/10:0/14:0/14:0)
PG(12:0/12:0) + PE(17:0cycw7/12:0(3-OH)) => Ethanolamine + CL(17:0cycw7/12:0(3-OH)/12:0/12:0)
PG(17:0cycw7/12:0(3-OH)) + PE(17:0cycw7/12:0(3-OH)) => Ethanolamine + CL(17:0cycw7/12:0(3-OH)/17:0cycw7/12:0(3-OH))
PE(17:0cycw7/12:0) + PG(12:0/12:0) => Ethanolamine + CL(17:0cycw7/12:0/12:0/12:0)
PG(17:0cycw7/i-19:0) + PE(17:0cycw7/i-19:0) => Ethanolamine + CL(17:0cycw7/i-19:0/17:0cycw7/i-19:0)
PE(18:0/10:0) + PG(10:0/10:0) => Ethanolamine + CL(18:0/10:0/10:0/10:0)
PG(12:0/12:0) + PE(18:0/12:0) => Ethanolamine + CL(18:0/12:0/12:0/12:0)
PE(18:1(11Z)/10:0) + PG(10:0/10:0) => Ethanolamine + CL(18:1(11Z)/10:0/10:0/10:0)
PE(18:1(11Z)/12:0) + PG(12:0/12:0) => Ethanolamine + CL(18:1(11Z)/12:0/12:0/12:0)
PE(18:1(11Z)/17:0) + PG(14:0/14:0) => Ethanolamine + CL(18:1(11Z)/17:0/14:0/14:0)
PE(18:1(11Z)/19:0) + PG(14:0/14:0) => Ethanolamine + CL(18:1(11Z)/19:0/14:0/14:0)
PG(18:1(11Z)/19:0) + PE(18:1(11Z)/19:0) => Ethanolamine + CL(18:1(11Z)/19:0/18:1(11Z)/19:0)
PE(18:1(11Z)/19:0) + PG(19:0/19:0) => Ethanolamine + CL(18:1(11Z)/19:0/19:0/19:0)
PG(18:1(9Z)/12:0(3-OH)) + PE(18:1(9Z)/12:0(3-OH)) => Ethanolamine + CL(18:1(9Z)/12:0(3-OH)/18:1(9Z)/12:0(3-OH))
PG(14:0/14:0) + PE(19:0/16:1(9Z)) => Ethanolamine + CL(19:0/16:1(9Z)/14:0/14:0)
PG(16:0/16:0) + PE(19:0/16:1(9Z)) => Ethanolamine + CL(19:0/16:1(9Z)/16:0/16:0)
PG(19:0/16:1(9Z)) + PE(19:0/16:1(9Z)) => Ethanolamine + CL(19:0/16:1(9Z)/19:0/16:1(9Z))
PG(14:0/14:0) + PE(19:0/18:1(11Z)) => Ethanolamine + CL(19:0/18:1(11Z)/14:0/14:0)
PG(19:0/18:1(11Z)) + PE(19:0/18:1(11Z)) => Ethanolamine + CL(19:0/18:1(11Z)/19:0/18:1(11Z))
PG(19:0/19:0) + PE(19:0/18:1(11Z)) => Ethanolamine + CL(19:0/18:1(11Z)/19:0/19:0)
PG(10:0/10:0) + PE(19:0cycw7/10:0(3-OH)) => Ethanolamine + CL(19:0cycw7/10:0(3-OH)/10:0/10:0)
PG(19:0cycw7/10:0(3-OH)) + PE(19:0cycw7/10:0(3-OH)) => Ethanolamine + CL(19:0cycw7/10:0(3-OH)/19:0cycw7/10:0(3-OH))
PG(12:0/12:0) + PE(19:0cycw7/12:0(3-OH)) => Ethanolamine + CL(19:0cycw7/12:0(3-OH)/12:0/12:0)
PG(19:0cycw7/12:0(3-OH)) + PE(19:0cycw7/12:0(3-OH)) => Ethanolamine + CL(19:0cycw7/12:0(3-OH)/19:0cycw7/12:0(3-OH))
PE(19:0cycw8/10:0) + PG(10:0/10:0) => Ethanolamine + CL(19:0cycw8/10:0/10:0/10:0)
PG(19:1(9Z)/16:1(9Z)) + PE(19:1(9Z)/16:1(9Z)) => Ethanolamine + CL(19:1(9Z)/16:1(9Z)/19:1(9Z)/16:1(9Z))
PG(10:0/10:0) + PE(i-19:0/10:0(3-OH)) => Ethanolamine + CL(i-19:0/10:0(3-OH)/10:0/10:0)
PG(i-19:0/10:0(3-OH)) + PE(i-19:0/10:0(3-OH)) => Ethanolamine + CL(i-19:0/10:0(3-OH)/i-19:0/10:0(3-OH))
PG(i-19:0/10:0) + PE(i-19:0/10:0) => Ethanolamine + CL(i-19:0/10:0/i-19:0/10:0)
PG(12:0/12:0) + PE(i-19:0/12:0(3-OH)) => Ethanolamine + CL(i-19:0/12:0(3-OH)/12:0/12:0)
PG(i-19:0/12:0(3-OH)) + PE(i-19:0/12:0(3-OH)) => Ethanolamine + CL(i-19:0/12:0(3-OH)/i-19:0/12:0(3-OH))
PG(i-19:0/12:0) + PE(i-19:0/12:0) => Ethanolamine + CL(i-19:0/12:0/i-19:0/12:0)
PG(14:0/14:0) + PE(i-19:0/14:0(3-OH)) => Ethanolamine + CL(i-19:0/14:0(3-OH)/14:0/14:0)
PG(i-19:0/14:0(3-OH)) + PE(i-19:0/14:0(3-OH)) => Ethanolamine + CL(i-19:0/14:0(3-OH)/i-19:0/14:0(3-OH))
PG(14:0/14:0) + PE(i-19:0/14:0) => Ethanolamine + CL(i-19:0/14:0/14:0/14:0)
PG(i-19:0/14:0) + PE(i-19:0/14:0) => Ethanolamine + CL(i-19:0/14:0/i-19:0/14:0)
PG(19:0/19:0) + PE(i-19:0/17:0cycw7) => Ethanolamine + CL(i-19:0/17:0cycw7/19:0/19:0)
PG(19:0/19:0) + PE(i-19:0/19:0cycw7) => Ethanolamine + CL(i-19:0/19:0cycw7/19:0/19:0)
PG(i-19:0/i-19:0) + PE(i-19:0/i-19:0) => Ethanolamine + CL(i-19:0/i-19:0/i-19:0/i-19:0)
PG(16:0/16:0) + PE(16:0/16:0) => Ethanolamine + CL(16:0/16:0/16:0/16:0)
PG(16:0/14:0) + PE(18:1(9Z)/16:0) => Ethanolamine + CL(18:1(9Z)/16:0/16:0/14:0)
PG(16:0/17:0cycw7) + PE(18:1(9Z)/16:0) => Ethanolamine + CL(18:1(9Z)/16:0/16:0/17:0cycw7)
PE(18:1(9Z)/16:0) + PG(16:1(9Z)/18:1(9Z)) => Ethanolamine + CL(18:1(9Z)/16:0/16:1(9Z)/18:1(9Z))
PG(18:1(9Z)/17:0cycw7) + PE(18:1(9Z)/16:1(9Z)) => Ethanolamine + CL(18:1(9Z)/16:1(9Z)/18:1(9Z)/17:0cycw7)
PG(15:0cycw5/15:0cycw5) + PE(15:0cycw5/15:0cycw5) => Ethanolamine + CL(15:0cycw5/15:0cycw5/15:0cycw5/15:0cycw5)